Benzoate degradation - Enterococcus faecium T110
KEGG pathway eft00362
Organism: Enterococcus faecium T110 (Prokaryotes > Bacteria > Bacilli > Enterococcus)
Derived from the reference map by orthology, which does not show that the pathway is active here.
Class: Metabolism > Xenobiotics biodegradation and metabolism

## Reactions
* Catechol => 2-Hydroxymuconate semialdehyde. Catechol + Oxygen <=> 2-Hydroxymuconate semialdehyde (R00816, EC 1.13.11.2). Catalysed by catechol 2,3-dioxygenase: M395_10895.
* 2-Hydroxymuconate <=> gamma-Oxalocrotonate (R03966, EC 5.3.2.6). Catalysed by 4-oxalocrotonate tautomerase: M395_06615.
* 2-Carboxy-2,5-dihydro-5-oxofuran-2-acetate <=> 2-Oxo-2,3-dihydrofuran-5-acetate. 2-Carboxy-2,5-dihydro-5-oxofuran-2-acetate <=> 2-Oxo-2,3-dihydrofuran-5-acetate + CO2 (R03470, EC 4.1.1.44). Catalysed by 4-carboxymuconolactone decarboxylase: M395_05340.
* 3-Sulfocatechol => 2-Hydroxymuconate. 3-Sulfocatechol + Oxygen + H2O <=> 2-Hydroxymuconate + Sulfite (R07795, EC 1.13.11.2). Catalysed by catechol 2,3-dioxygenase: M395_10895.
